GCF_040093915.1 (pascalaldo/bigg_models_data): Glutamate metabolism
Organism: an organism or community that the file does not name
6 reactions and 12 genes.
The model file names no subsystems; reactions are grouped by the subsystem or pathway that their identifiers have in BiGG, VMH, KEGG or MetaCyc, so a group may be only a fragment of its pathway.

reaction | equation | compartment | EC | gene rule | PMID
UDPACGLP: UDP N acetylglucosamine diphosphorylase | N-Acetyl-D-glucosamine 1-phosphate + H+ + UTP <=> Diphosphate + UDP-N-acetyl-D-galactosamine | cytosol | 2.7.7.23 | CLOINNGCF_040093915_20435 | -
GLNS: Glutamine synthetase | ATP + L-Glutamate + Ammonium => ADP + L-Glutamine + H+ + Phosphate | cytosol | 6.3.1.2 | CLOINNGCF_040093915_03520 or CLOINNGCF_040093915_10485 | -
GLUN: Glutaminase | L-Glutamine + H2O => L-Glutamate + Ammonium | cytosol | 1.4.1.13, 1.4.7.1, 3.5.1.2, 3.5.1.38, 4.3.3.6, 6.3.4.2, 6.3.5.2, 6.3.5.4, 6.3.5.5 | CLOINNGCF_040093915_04695 or CLOINNGCF_040093915_08480 | -
GLUDy: Glutamate dehydrogenase (NADP) | L-Glutamate + H2O + Nicotinamide adenine dinucleotide phosphate <=> 2-Oxoglutarate + H+ + Nicotinamide adenine dinucleotide phosphate - reduced + Ammonium | cytosol | 1.4.1.13, 1.4.1.3, 1.4.1.4 | CLOINNGCF_040093915_00355 or CLOINNGCF_040093915_10505 | -
GLUSx: Glutamate synthase  NADH2 | 2-Oxoglutarate + L-Glutamine + H+ + Nicotinamide adenine dinucleotide - reduced => 2 L-Glutamate + Nicotinamide adenine dinucleotide | cytosol | 1.4.1.14 | CLOINNGCF_040093915_08480 or (CLOINNGCF_040093915_10490 and CLOINNGCF_040093915_10495 and CLOINNGCF_040093915_10500 and CLOINNGCF_040093915_16490) | -
GLUSy: Glutamate synthase (NADPH) | 2-Oxoglutarate + L-Glutamine + H+ + Nicotinamide adenine dinucleotide phosphate - reduced => 2 L-Glutamate + Nicotinamide adenine dinucleotide phosphate | cytosol | 1.4.1.13 | CLOINNGCF_040093915_08480 or CLOINNGCF_040093915_10495 or (CLOINNGCF_040093915_06500 and CLOINNGCF_040093915_10495) | -